PJ (cumbof/muODE): gluconeogenesis I
Organism: an organism or community that the file does not name
24 reactions and 18 genes.

- NAD + L-Malate => CO2 + Pyruvate + NADH in the cytosol. (S)-malate:NAD+ oxidoreductase (decarboxylating) (EC 1.1.1.38), encoded by CP102285_1_1514.
- H2O + Pyruvate + ATP => Phosphate + 3 H+ + AMP + Phosphoenolpyruvate in the cytosol. ATP:pyruvate,water phosphotransferase (EC 2.7.9.2), no gene assigned.
- ATP + Oxaloacetate <=> CO2 + ADP + Phosphoenolpyruvate in the cytosol. ATP:oxaloacetate carboxy-lyase (transphosphorylating;phosphoenolpyruvate-forming) (EC 4.1.1.49), encoded by CP102285_1_3316.
- 2-Phospho-D-glycerate <=> H2O + Phosphoenolpyruvate in the cytosol. 2-phospho-D-glycerate hydro-lyase (phosphoenolpyruvate-forming) (EC 4.2.1.11), encoded by CP102285_1_2582 or CP102285_1_3501.
- NADP + L-Malate => CO2 + Pyruvate + NADPH in the cytosol. (S)-Malate:NADP+ oxidoreductase(oxaloacetate-decarboxylating) (EC 1.1.1.40), encoded by CP102285_1_1514.
- NAD + L-Malate <=> H+ + NADH + Oxaloacetate in the cytosol. (S)-malate:NAD+ oxidoreductase (EC 1.1.1.37), encoded by CP102285_1_2135.
- H+ + Oxaloacetate => CO2 + Pyruvate in the cytosol. oxaloacetate carboxy-lyase (pyruvate-forming) (EC 1.1.1.40), encoded by CP102285_1_1514 or CP102285_1_1879 or CP102285_1_3467.
- H2O + D-fructose-1,6-bisphosphate => Phosphate + D-fructose-6-phosphate in the cytosol. D-Fructose-1,6-bisphosphate 1-phosphohydrolase (EC 3.1.3.11), encoded by CP102285_1_1681.
- D-glucose-6-phosphate <=> D-fructose-6-phosphate in the cytosol. D-glucose-6-phosphate aldose-ketose-isomerase (EC 5.3.1.9), encoded by CP102285_1_1823 or CP102285_1_2662.
- beta-D-Glucose 6-phosphate <=> D-fructose-6-phosphate in the cytosol. beta-D-Glucose 6-phosphate ketol-isomerase (EC 5.3.1.9), encoded by CP102285_1_1823 or CP102285_1_2662.
- D-fructose-1,6-bisphosphate <=> Glycerone-phosphate + Glyceraldehyde3-phosphate in the cytosol. D-fructose-1,6-bisphosphate D-glyceraldehyde-3-phosphate-lyase (glycerone-phosphate-forming) (EC 4.1.2.13), encoded by CP102285_1_1793 or CP102285_1_1904.
- Glyceraldehyde3-phosphate <=> Glycerone-phosphate in the cytosol. D-glyceraldehyde-3-phosphate aldose-ketose-isomerase (EC 5.3.1.1), encoded by CP102285_1_3459.
- Sedoheptulose 1,7-bisphosphate <=> Glycerone-phosphate + D-Erythrose4-phosphate in the cytosol. Sedoheptulose 1,7-bisphosphate D-glyceraldehyde-3-phosphate-lyase (EC 4.1.2.13), encoded by CP102285_1_1793 or CP102285_1_1904.
- D-fructose-1-phosphate <=> Glycerone-phosphate + D-Glyceraldehyde in the cytosol. D-Fructose 1-phosphate D-glyceraldehyde-3-phosphate-lyase (EC 4.1.2.13), encoded by CP102285_1_1793 or CP102285_1_1904.
- 1,6-di-O-phosphonato-beta-D-fructofuranose <=> Glycerone-phosphate + Glyceraldehyde3-phosphate in the cytosol. beta-D-fructose-1,6-bisphosphate D-glyceraldehyde-3-phosphate-lyase (glycerone-phosphate-forming) (EC 4.1.2.13), encoded by CP102285_1_1793 or CP102285_1_1904.
- Phosphate + NAD + Glyceraldehyde3-phosphate <=> H+ + NADH + 1,3-Bisphospho-D-glycerate in the cytosol. D-Glyceraldehyde-3-phosphate:NAD+ oxidoreductase(phosphorylating) (EC 1.2.1.12), encoded by CP102285_1_1943.
- ATP + 3-Phosphoglycerate <=> ADP + 1,3-Bisphospho-D-glycerate in the cytosol. ATP:3-phospho-D-glycerate 1-phosphotransferase (EC 2.7.2.3), encoded by CP102285_1_883.
- 2-Phospho-D-glycerate <=> 3-Phosphoglycerate in the cytosol. 2-Phospho-D-glycerate 2,3-phosphomutase (EC 5.4.2.12), encoded by CP102285_1_1689 or CP102285_1_1750 or CP102285_1_2796.
- D-glucose-6-phosphate <=> beta-D-Glucose 6-phosphate in the cytosol. alpha-D-Glucose 6-phosphate ketol-isomerase (EC 5.3.1.9), encoded by CP102285_1_1823 or CP102285_1_2662.
- NAD + 3-(3,5-Diiodo-4-hydroxyphenyl)lactate <=> H+ + NADH + 3,5-Diiodo-4-hydroxyphenylpyruvate in the cytosol. 3-(3,5-Diiodo-4-hydroxyphenyl)lactate:NAD+ oxidoreductase (EC 1.1.1.37), encoded by CP102285_1_2135.
- 3-Phospho-D-erythronate <=> H2O + Phosphoenol-4-deoxy-3-tetrulosonate in the cytosol. 3-Phospho-D-erythronate hydro-lyase (EC 4.2.1.11), encoded by CP102285_1_2582 or CP102285_1_3501.
- 6-O-phosphonato-alpha-D-glucopyranose <=> 6-O-phosphonato-beta-D-fructofuranose in the cytosol. alpha-D-Glucose 6-phosphate ketol-isomerase (EC 5.3.1.9), encoded by CP102285_1_1823 or CP102285_1_2662.
- H2O + 1,6-di-O-phosphonato-beta-D-fructofuranose => Phosphate + 6-O-phosphonato-beta-D-fructofuranose in the cytosol. beta-D-Fructose 1,6-bisphosphate 1-phosphohydrolase (EC 3.1.3.11), encoded by CP102285_1_1681.
- H2O + 1,6-di-O-phosphonato-beta-D-fructofuranose => Phosphate + D-fructose-6-phosphate in the cytosol. Fructose-bisphosphatase (EC 3.1.3.11), encoded by CP102285_1_1681.

Genes: CP102285_1_1514, CP102285_1_1879, CP102285_1_3467, CP102285_1_3316, CP102285_1_2135, CP102285_1_2582, CP102285_1_3501, CP102285_1_1681, CP102285_1_1823, CP102285_1_2662, CP102285_1_3459, CP102285_1_1943, CP102285_1_1793, CP102285_1_1904, CP102285_1_883, CP102285_1_1689, CP102285_1_1750, CP102285_1_2796